GCF_964063755.1_Latilactobacillus_sakei_CIRM-BIA1912_protein_gapfilled_noO2_appliedMedium (Shinzen31/models_gapfilled): Glyoxylate and dicarboxylate metabolism
Organism: an organism or community that the file does not name
4 reactions and 3 genes.
The model file names no subsystems; reactions are grouped by the subsystem or pathway that their identifiers have in BiGG, VMH, KEGG or MetaCyc, so a group may be only a fragment of its pathway.

1. hydrogen-peroxide:hydrogen-peroxide oxidoreductase, EC 1.11.1.21, 1.11.1.6
   O2 + 2 H2O -> 2 H2O2  (cytosol)
   Genes: WP_076639056.1

2. (R)-Glycerate:NADP+ oxidoreductase, EC 1.1.1.60
   NADP + Glycerate <-> Tartronate semialdehyde + NADPH + H+  (cytosol)
   Genes: WP_056948921.1

3. (R)-Glycerate:NAD+ oxidoreductase, EC 1.1.1.60
   NAD + Glycerate <-> NADH + H+ + Tartronate semialdehyde  (cytosol)
   Genes: WP_056948921.1

4. 2-Phosphoglycolate phosphohydrolase, EC 3.1.3.18
   2-Phosphoglycolate + H2O -> Glycolate + Phosphate  (cytosol)
   Genes: WP_056946767.1

Genes: WP_076639056.1, WP_056948921.1, WP_056946767.1